Th2_Cell_SpecificModel (HelikarLab/COMO): Drug metabolism (part 2 of 2)
Organism: Homo sapiens
282 reactions and 12 genes.

reaction | equation | compartment | EC | gene rule | PMID
MHGLZitr | Methyl-hydroxy-gliclazide [endoplasmic_reticulum] <=> Methyl-hydroxy-gliclazide [cytoplasm] | several | - | - | -
MHGLZABCt: excretion of Methyl-hydroxy-gliclazide into bile | ATP [cytoplasm] + H2O [cytoplasm] + Methyl-hydroxy-gliclazide [cytoplasm] => ADP [cytoplasm] + H+ [cytoplasm] + Methyl-hydroxy-gliclazide [extracellular] + Orthophosphate [cytoplasm] | several | - | - | -
MHGLZtev: excretion of Methyl-hydroxy-gliclazide into hepatic vein | Methyl-hydroxy-gliclazide [cytoplasm] <=> Methyl-hydroxy-gliclazide [extracellular] | several | - | - | -
NFDLAChc: lactonization of hydroxy metabolite of nifedipine in hepatocytes | H+ + hydroxy metabolite of nifedipine <=> H2O + lactone form of nifedipine | cytoplasm | - | - | -
NFDLACtep: exit of lactone form of nifedipine into portal vein | lactone form of nifedipine [cytoplasm] <=> lactone form of nifedipine [extracellular] | several | - | - | -
NFDOHtep: exit of hydroxy metabolite of nifedipine into portal vein | hydroxy metabolite of nifedipine [cytoplasm] <=> hydroxy metabolite of nifedipine [extracellular] | several | - | - | -
NFDtd: uptake of nifedipine into enterocytes | Nifedipine [extracellular] <=> Nifedipine [cytoplasm] | several | - | - | -
NFDOXDhc: oxidation of nifepine to nitropyridine metabolite in hepatocytes | NADP+ + Nifedipine => H+ + NADPH + Nitropyridine metabolite of nifedipine | cytoplasm | - | - | -
NFDNPYitr | Nitropyridine metabolite of nifedipine [cytoplasm] <=> Nitropyridine metabolite of nifedipine [endoplasmic_reticulum] | several | - | - | -
NFDDMEThr: demethylation of nitropyridine metabolite of nifedipine in hepatocytes | S-Adenosyl-L-Homocysteine + Nitropyridine metabolite of nifedipine => S-Adenosyl-L-Methionine + acid metabolite of nifedipine | endoplasmic_reticulum | - | - | -
TMACMPhr | S-Adenosyl-L-Methionine + H+ + NADPH + NAPQI + Oxygen + 3'-Phosphoadenylyl Sulfate => S-Adenosyl-L-Homocysteine + H2O + NADP+ + Adenosine 3,5-Bismonophosphate + thiomethyl-conjugate-acetaminophen | endoplasmic_reticulum | - | - | -
1331TAALThr: demethylation of 13-O-desmethyl-tacrolimus to 13,31-O-Didesmethyl-tacrolimus in hepatocytes | 13-O-desmethyl tacrolimus, 13-DMT or M-I + S-Adenosyl-L-Homocysteine + H+ => 13,31-O-Didesmethyl-tacrolimus + S-Adenosyl-L-Methionine | endoplasmic_reticulum | - | - | -
13HTACRitr | 13,31-O-Didesmethyl-tacrolimus [endoplasmic_reticulum] <=> 13,31-O-Didesmethyl-tacrolimus [cytoplasm] | several | - | - | -
1331TACRteb: efflux of 13,31-O-Didesmethyl-tacrolimus into bile | 13,31-O-Didesmethyl-tacrolimus [cytoplasm] + ATP [cytoplasm] + H2O [cytoplasm] => 13,31-O-Didesmethyl-tacrolimus [extracellular] + ADP [cytoplasm] + H+ [cytoplasm] + Orthophosphate [cytoplasm] | several | - | - | -
1331TACRtev: exit of 13,31-O-Didesmethyl-tacrolimus into hepatic vein | 13,31-O-Didesmethyl-tacrolimus [cytoplasm] => 13,31-O-Didesmethyl-tacrolimus [extracellular] | several | - | - | -
1331TACRhr: demethylation of 31-O-desmethyl-tacrolimus to 13,31-O-Didesmethyl-tacrolimus in hepatocytes | 31-DMT or M-II, 31-O-desmethyl tacrolimus + S-Adenosyl-L-Homocysteine + H+ => 13,31-O-Didesmethyl-tacrolimus + S-Adenosyl-L-Methionine | endoplasmic_reticulum | - | - | -
13DMThr: demthylation of tacrolimus to 13-O-desmethyl tacrolimus in hepatocytes | S-Adenosyl-L-Homocysteine + H+ + Tacrolimus => 13-O-desmethyl tacrolimus, 13-DMT or M-I + S-Adenosyl-L-Methionine | endoplasmic_reticulum | - | - | -
13DMTitr | 13-O-desmethyl tacrolimus, 13-DMT or M-I [endoplasmic_reticulum] <=> 13-O-desmethyl tacrolimus, 13-DMT or M-I [cytoplasm] | several | - | - | -
13DMTtep: exit of 13-O-desmethyl tacrolimus into portal blood | 13-O-desmethyl tacrolimus, 13-DMT or M-I [cytoplasm] <=> 13-O-desmethyl tacrolimus, 13-DMT or M-I [extracellular] | several | - | - | -
13DMTtu: efflux of 13-O-desmethyl tacrolimus into intestinal lumen by ABC transporter | 13-O-desmethyl tacrolimus, 13-DMT or M-I [cytoplasm] + ATP [cytoplasm] + H2O [cytoplasm] => 13-O-desmethyl tacrolimus, 13-DMT or M-I [extracellular] + ADP [cytoplasm] + H+ [cytoplasm] + Orthophosphate [cytoplasm] | several | - | - | -
1513DTACRhr: demthylation of 13-O-desmethyl tacrolimus to 13,15-O-didesmethyl tacrolimus in hepatocytes | 13-O-desmethyl tacrolimus, 13-DMT or M-I + S-Adenosyl-L-Homocysteine + H+ => 13,15-O-didesmethyl tacrolimus + S-Adenosyl-L-Methionine | endoplasmic_reticulum | - | - | -
1513TACRitr | 13,15-O-didesmethyl tacrolimus [endoplasmic_reticulum] <=> 13,15-O-didesmethyl tacrolimus [cytoplasm] | several | - | - | -
1513TACRtep: exit of 13,15-O-didesmethyl tacrolimus into portal blood | 13,15-O-didesmethyl tacrolimus [cytoplasm] <=> 13,15-O-didesmethyl tacrolimus [extracellular] | several | - | - | -
1513TACRtu: efflux of 13,15-O-didesmethyl tacrolimus into intestinal lumen by ABC transporter | 13,15-O-didesmethyl tacrolimus [cytoplasm] + ATP [cytoplasm] + H2O [cytoplasm] => 13,15-O-didesmethyl tacrolimus [extracellular] + ADP [cytoplasm] + H+ [cytoplasm] + Orthophosphate [cytoplasm] | several | - | - | -
1513DTALThr: demthylation of 15-O-desmethyl tacrolimus to 13,15-O-didesmethyl tacrolimus in hepatocytes | 15-DMT or M-III, 15-O-desmethyl tacrolimus + S-Adenosyl-L-Homocysteine + H+ => 13,15-O-didesmethyl tacrolimus + S-Adenosyl-L-Methionine | endoplasmic_reticulum | - | - | -
1531TACRhr: demethylation of 15-O-desmethyl tacrolimus to 15, 31-O-Didesmethyl-tacrolimus in hepatocytes | 15-DMT or M-III, 15-O-desmethyl tacrolimus + S-Adenosyl-L-Homocysteine + H+ => 15, 31-O-Didesmethyl-tacrolimus + S-Adenosyl-L-Methionine | endoplasmic_reticulum | - | - | -
1531TACRitr | 15, 31-O-Didesmethyl-tacrolimus [endoplasmic_reticulum] <=> 15, 31-O-Didesmethyl-tacrolimus [cytoplasm] | several | - | - | -
1531TACRteb: efflux of 15, 31-O-Didesmethyl-tacrolimus into bile | 15, 31-O-Didesmethyl-tacrolimus [cytoplasm] + ATP [cytoplasm] + H2O [cytoplasm] => 15, 31-O-Didesmethyl-tacrolimus [extracellular] + ADP [cytoplasm] + H+ [cytoplasm] + Orthophosphate [cytoplasm] | several | - | - | -
1531TACRtev: exit of 15, 31-O-Didesmethyl-tacrolimus into hepatic vein | 15, 31-O-Didesmethyl-tacrolimus [cytoplasm] => 15, 31-O-Didesmethyl-tacrolimus [extracellular] | several | - | - | -
1531TALThr: demethylation of 31-O-desmethyl tacrolimus to 15, 31-O-Didesmethyl-tacrolimus in hepatocytes | 31-DMT or M-II, 31-O-desmethyl tacrolimus + S-Adenosyl-L-Homocysteine + H+ => 15, 31-O-Didesmethyl-tacrolimus + S-Adenosyl-L-Methionine | endoplasmic_reticulum | - | - | -
15DMThr: demethylation of tacrolimus to 15-O-desmethyl tacrolimus in hepatocytes | S-Adenosyl-L-Homocysteine + H+ + Tacrolimus => 15-DMT or M-III, 15-O-desmethyl tacrolimus + S-Adenosyl-L-Methionine | endoplasmic_reticulum | - | - | -
15DMTitr | 15-DMT or M-III, 15-O-desmethyl tacrolimus [endoplasmic_reticulum] <=> 15-DMT or M-III, 15-O-desmethyl tacrolimus [cytoplasm] | several | - | - | -
15DMTtep: exit of 15-O-desmethyl tacrolimus into portal blood | 15-DMT or M-III, 15-O-desmethyl tacrolimus [cytoplasm] <=> 15-DMT or M-III, 15-O-desmethyl tacrolimus [extracellular] | several | - | - | -
15DMTtu: efflux of 15-O-desmethyl tacrolimus into intestinal lumen by ABC transporter | 15-DMT or M-III, 15-O-desmethyl tacrolimus [cytoplasm] + ATP [cytoplasm] + H2O [cytoplasm] => 15-DMT or M-III, 15-O-desmethyl tacrolimus [extracellular] + ADP [cytoplasm] + H+ [cytoplasm] + Orthophosphate [cytoplasm] | several | - | - | -
31DMThr: demethylation of tacrolimus to 31-O-desmethyl tacrolimus in hepatocytes | S-Adenosyl-L-Homocysteine + H+ + Tacrolimus => 31-DMT or M-II, 31-O-desmethyl tacrolimus + S-Adenosyl-L-Methionine | endoplasmic_reticulum | - | - | -
31DMTitr | 31-DMT or M-II, 31-O-desmethyl tacrolimus [endoplasmic_reticulum] <=> 31-DMT or M-II, 31-O-desmethyl tacrolimus [cytoplasm] | several | - | - | -
31DMTtep: exit of 31-O-desmethyl tacrolimus into portal blood | 31-DMT or M-II, 31-O-desmethyl tacrolimus [cytoplasm] <=> 31-DMT or M-II, 31-O-desmethyl tacrolimus [extracellular] | several | - | - | -
31DMTtu: efflux of 31-O-desmethyl tacrolimus into intestinal lumen by ABC transporter | 31-DMT or M-II, 31-O-desmethyl tacrolimus [cytoplasm] + ATP [cytoplasm] + H2O [cytoplasm] => 31-DMT or M-II, 31-O-desmethyl tacrolimus [extracellular] + ADP [cytoplasm] + H+ [cytoplasm] + Orthophosphate [cytoplasm] | several | - | - | -
EPOXTAChr: formation of epoxy derivative of tacrolimus in hepatocytes | 3 S-Adenosyl-L-Homocysteine + 3 H+ + Oxygen + Tacrolimus => 3 S-Adenosyl-L-Methionine + 31-O-Desmethyl,19-Hydroxy,37, 39-Epoxy-tacrolimus | endoplasmic_reticulum | - | - | -
PAPitr | Adenosine 3,5-Bismonophosphate [endoplasmic_reticulum] <=> Adenosine 3,5-Bismonophosphate [cytoplasm] | several | - | - | -
GTACMPhr: glucuronidation of thiomethyl-acetaminophen conjugate in hepatocytes | thiomethyl-conjugate-acetaminophen + Uridine-5'-Diphosphate-Glucuronate => glucuronide-thiomethyl-acetaminophen conjugate + H+ + Uridine Diphosphate | endoplasmic_reticulum | - | - | -
THSACMPhr: formation of thiomethyl-sulphoxide-conjugate of acetaminophen in hepatocytes | H+ + NADPH + Oxygen + thiomethyl-conjugate-acetaminophen => H2O + NADP+ + thiomethyl-sulphoxide-conjugate-acetaminophen | endoplasmic_reticulum | - | - | -
THSACMPitr | thiomethyl-sulphoxide-conjugate-acetaminophen [endoplasmic_reticulum] <=> thiomethyl-sulphoxide-conjugate-acetaminophen [cytoplasm] | several | - | - | -
TSACMSULhc: sulphation of thiomethyl-sulphoxide-conjugate of acetaminophen in hepatocytes | 3'-Phosphoadenylyl Sulfate + thiomethyl-sulphoxide-conjugate-acetaminophen => H+ + Adenosine 3,5-Bismonophosphate + thiomethyl-sulphoxide-acetaminophen-sulphate | cytoplasm | - | - | -
TSACMSULtev: efflux of thiomethyl-sulphoxide-acetaminophen-sulphate into hepatic vein | ATP [cytoplasm] + H2O [cytoplasm] + thiomethyl-sulphoxide-acetaminophen-sulphate [cytoplasm] => ADP [cytoplasm] + H+ [cytoplasm] + Orthophosphate [cytoplasm] + thiomethyl-sulphoxide-acetaminophen-sulphate [extracellular] | several | - | - | -
TSACMGLUChr: glucuronidation of thiomethyl-sulphoxide-conjugate of acetaminophen in hepatocytes | thiomethyl-sulphoxide-conjugate-acetaminophen + Uridine-5'-Diphosphate-Glucuronate => H+ + thiomethyl-sulphoxide-acetaminophen-glucuronide + Uridine Diphosphate | endoplasmic_reticulum | - | - | -
TSACMGLUCitr | thiomethyl-sulphoxide-acetaminophen-glucuronide [cytoplasm] <=> thiomethyl-sulphoxide-acetaminophen-glucuronide [endoplasmic_reticulum] | several | - | - | -
TMACMPitr | thiomethyl-conjugate-acetaminophen [endoplasmic_reticulum] <=> thiomethyl-conjugate-acetaminophen [cytoplasm] | several | - | - | -
STACMPhc: sulphation of thiomethyl-acetaminophen conjugate in hepatocytes | 3'-Phosphoadenylyl Sulfate + thiomethyl-conjugate-acetaminophen => H+ + Adenosine 3,5-Bismonophosphate + sulphate-conjugate of thiomethyl-acetaminophen | cytoplasm | - | - | -
STACMPtev: efflux of sulphate-thiomethyl-acetaminophen conjugate into hepatic vein | ATP [cytoplasm] + H2O [cytoplasm] + sulphate-conjugate of thiomethyl-acetaminophen [cytoplasm] => ADP [cytoplasm] + H+ [cytoplasm] + Orthophosphate [cytoplasm] + sulphate-conjugate of thiomethyl-acetaminophen [extracellular] | several | - | - | -
NFDACitr | acid metabolite of nifedipine [endoplasmic_reticulum] <=> acid metabolite of nifedipine [cytoplasm] | several | - | - | -
NFDACtep: exit of acid metabolite of nifedipine into portal vein | acid metabolite of nifedipine [cytoplasm] <=> acid metabolite of nifedipine [extracellular] | several | - | - | -
NFDNPYtep: exit of nitropyridine metabolite of nifedipine into portal vein | Nitropyridine metabolite of nifedipine [cytoplasm] <=> Nitropyridine metabolite of nifedipine [extracellular] | several | - | - | -
OXYPtepv: release of oxypurinol into portal blood | H+ [cytoplasm] + oxypurinol [cytoplasm] <=> H+ [extracellular] + oxypurinol [extracellular] | several | - | - | -
PAPSitr | 3'-Phosphoadenylyl Sulfate [endoplasmic_reticulum] <=> 3'-Phosphoadenylyl Sulfate [cytoplasm] | several | - | - | -
CSASULPhc: conjugation of cyclosporine with sulphate for excretion in hepatocytes | cyclosporine + 3'-Phosphoadenylyl Sulfate => cyclosporine-sulphate + H+ + Adenosine 3,5-Bismonophosphate | cytoplasm | - | - | -
CSASULPteb: efflux of cyclosporine-sulphate into bile | ATP [cytoplasm] + cyclosporine-sulphate [cytoplasm] + H2O [cytoplasm] => ADP [cytoplasm] + cyclosporine-sulphate [extracellular] + H+ [cytoplasm] + Orthophosphate [cytoplasm] | several | - | - | 9626758
CSASULPtev: efflux of cyclosporine-sulphate into hepatic vein | cyclosporine-sulphate [cytoplasm] <=> cyclosporine-sulphate [extracellular] | several | - | - | 9626758
RSVitr | rosuvastatin [cytoplasm] <=> rosuvastatin [endoplasmic_reticulum] | several | - | - | -
RSVGLUChc: glucuronidation of rosuvastatin in hepatocytes | rosuvastatin + 2 Uridine-5'-Diphosphate-Glucuronate => rosuvastatin-glucuronide + 2 Uridine Diphosphate | endoplasmic_reticulum | - | - | -
RSVhc: beta-glucuronidase of rosuvastatin-glucuronide in hepatocytes | 2 H2O + rosuvastatin-glucuronide => 2 D-Glucuronate + 2 H+ + rosuvastatin | endoplasmic_reticulum | - | - | -
RSVtev: exit of rosuvastatin into hepatic vein | rosuvastatin [cytoplasm] <=> rosuvastatin [extracellular] | several | - | - | -
SMVACIDATPteb: efflux of simvastatin dihydroxy acid form into bile | ATP [cytoplasm] + H2O [cytoplasm] + simvastatin dihydroxy acid form [cytoplasm] => ADP [cytoplasm] + H+ [cytoplasm] + Orthophosphate [cytoplasm] + simvastatin dihydroxy acid form [extracellular] | several | - | ABCB1 | 15497697
SMVACIDtev: efflux of simvastatin dihydroxy acid form into hepatic vein | simvastatin dihydroxy acid form [cytoplasm] <=> simvastatin dihydroxy acid form [extracellular] | several | - | - | -
SMVLAChep: conversion of open acid form to lactone form of simvastatin | ATP + simvastatin dihydroxy acid form => AMP + Diphosphate + simvastatin lactone form | cytoplasm | - | - | -
SMVtu: efflux of simvastatin by P-gp from the enterocytes into lumen | ATP [cytoplasm] + H2O [cytoplasm] + simvastatin lactone form [cytoplasm] => ADP [cytoplasm] + H+ [cytoplasm] + Orthophosphate [cytoplasm] + simvastatin lactone form [extracellular] | several | 3.6.3.44 | ABCB1 | -
SMVtv: uptake of simvastatin by enterocytes | simvastatin lactone form [extracellular] <=> simvastatin lactone form [cytoplasm] | several | - | - | -
THRFVShc: threo isomer formation of fluvastatin | fluvastatin => threo-isomer of fluvastain | cytoplasm | - | - | -
THRFVStev: exit of threo-isomer of fluvastain into hepatic vein for excretion in urine | threo-isomer of fluvastain [cytoplasm] <=> threo-isomer of fluvastain [extracellular] | several | - | - | -
TSACGLUCtev: efflux of thiomethyl-sulphoxide-acetaminophen-glucuronide into hepatic vein | ATP [cytoplasm] + H2O [cytoplasm] + thiomethyl-sulphoxide-acetaminophen-glucuronide [cytoplasm] => ADP [cytoplasm] + H+ [cytoplasm] + Orthophosphate [cytoplasm] + thiomethyl-sulphoxide-acetaminophen-glucuronide [extracellular] | several | - | - | -
UDPRIBc | H2O + NAD+ + Uridine-5'-Diphosphate-Glucuronate => CO2 + NADH + udp-ribose | cytoplasm | - | - | -
OXYP1CONJ: conjugation of oxypurinol to oxypurinol-1-riboside | oxypurinol + udp-ribose => H+ + oxypurinol-1-riboside + Uridine Diphosphate | cytoplasm | - | - | -
OXYPR1tehv: release of oxypurinol-1-riboside into hepatic vein | oxypurinol-1-riboside [cytoplasm] <=> oxypurinol-1-riboside [extracellular] | several | - | - | -
OXYP2CONJ: conjugation of oxypurinol to oxypurinol-7-riboside | oxypurinol + udp-ribose => H+ + oxypurinol-7-riboside + Uridine Diphosphate | cytoplasm | - | - | -
OXYPR7tehv: release of oxypurinol-7-riboside into hepatic vein | oxypurinol-7-riboside [cytoplasm] <=> oxypurinol-7-riboside [extracellular] | several | - | - | -
3ISPVShc: isomerization of pravastatin to 3-alpha-iso-pravastatin in hepatocytes | pravastatin => 3-alpha-iso-pravastatin | cytoplasm | - | - | -
3ISPVStep: 3-alpha-iso-pravastatin exit into portal blood | 3-alpha-iso-pravastatin [cytoplasm] <=> 3-alpha-iso-pravastatin [extracellular] | several | - | - | -
4BHGLZABCt: excretion of 4-beta-OH-gliclazide into bile | 4-beta-OH-gliclazide [cytoplasm] + ATP [cytoplasm] + H2O [cytoplasm] => 4-beta-OH-gliclazide [extracellular] + ADP [cytoplasm] + H+ [cytoplasm] + Orthophosphate [cytoplasm] | several | - | - | -
4BHGLZtev: excretion of 4-beta-OH-gliclazide into hepatic vein | 4-beta-OH-gliclazide [cytoplasm] <=> 4-beta-OH-gliclazide [extracellular] | several | - | - | -
4BHGLZhr: oxidation of gliclazide to 4-beta-OH-gliclazide in hepatocytes | Gliclazide + H+ + NADPH + Oxygen => 4-beta-OH-gliclazide + H2O + NADP+ | endoplasmic_reticulum | - | - | -
4BHGLZitr | 4-beta-OH-gliclazide [endoplasmic_reticulum] <=> 4-beta-OH-gliclazide [cytoplasm] | several | - | - | -
6AHGLZABCt: excretion of 6-alpha-OH-gliclazide into bile | 6-alpha-OH-gliclazide [cytoplasm] + ATP [cytoplasm] + H2O [cytoplasm] => 6-alpha-OH-gliclazide [extracellular] + ADP [cytoplasm] + H+ [cytoplasm] + Orthophosphate [cytoplasm] | several | - | - | -
6AHGLZtev: excretion of 6-alpha-OH-gliclazide into hepatic vein | 6-alpha-OH-gliclazide [cytoplasm] <=> 6-alpha-OH-gliclazide [extracellular] | several | - | - | -
6AHGLZhr: oxidation of gliclazide to 6-alpha-OH-gliclazide in hepatocytes | Gliclazide + H+ + NADPH + Oxygen => 6-alpha-OH-gliclazide + H2O + NADP+ | endoplasmic_reticulum | - | - | -
6AHGLZitr | 6-alpha-OH-gliclazide [endoplasmic_reticulum] <=> 6-alpha-OH-gliclazide [cytoplasm] | several | - | - | -
6EPVShc: isomerization of pravastatin to 6-epi-pravastatin in hepatocytes | pravastatin => 6-epipravastatin | cytoplasm | - | - | -
6EPVStep: 6-epi-pravastatin exit into portal blood | 6-epipravastatin [cytoplasm] <=> 6-epipravastatin [extracellular] | several | - | - | -
7AHGLZABCt: excretion of 7-alpha-OH-gliclazide into bile | 7-alpha-OH-gliclazide [cytoplasm] + ATP [cytoplasm] + H2O [cytoplasm] => 7-alpha-OH-gliclazide [extracellular] + ADP [cytoplasm] + H+ [cytoplasm] + Orthophosphate [cytoplasm] | several | - | - | -
7AHGLZtev: excretion of 7-alpha-OH-gliclazide into hepatic vein | 7-alpha-OH-gliclazide [cytoplasm] <=> 7-alpha-OH-gliclazide [extracellular] | several | - | - | -
7AHGLZhr: oxidation of gliclazide to 7-alpha-OH-gliclazide in hepatocytes | Gliclazide + H+ + NADPH + Oxygen => 7-alpha-OH-gliclazide + H2O + NADP+ | endoplasmic_reticulum | - | - | -
7AHGLZitr | 7-alpha-OH-gliclazide [endoplasmic_reticulum] <=> 7-alpha-OH-gliclazide [cytoplasm] | several | - | - | -
ACMPdt: uptake of acetaminophen by enterocytes | acetaminophen/paracetamol [extracellular] <=> acetaminophen/paracetamol [cytoplasm] | several | - | - | -
ACMPitr | acetaminophen/paracetamol [cytoplasm] <=> acetaminophen/paracetamol [endoplasmic_reticulum] | several | - | - | -
NAPQIhr | acetaminophen/paracetamol + H+ + NADPH + Oxygen => H2O + NADP+ + NAPQI | endoplasmic_reticulum | - | - | -
ACMPtu: efflux of acetaminophen by P-gp from the enterocytes into lumen | acetaminophen/paracetamol [cytoplasm] + ATP [cytoplasm] + H2O [cytoplasm] => acetaminophen/paracetamol [extracellular] + ADP [cytoplasm] + H+ [cytoplasm] + Orthophosphate [cytoplasm] | several | 3.6.3.44 | ABCB1 | -
AM1ACCShr: oxidation of AM1c to AM1Ac in hepatocytes (alternative mechanism) | AM1c (cyclosporine) + Oxygen => AM1Ac (cyclosporine) + H2O + H+ | endoplasmic_reticulum | - | - | -
AM1C9CShr: oxidation of AM1c to AM1c9 in hepatocytes (alternative mechanism) | AM1c (cyclosporine) + H+ + NADPH + Oxygen => AM1c9 (cyclosporine) + H2O + NADP+ | endoplasmic_reticulum | - | - | -
AM1C9CSitr | AM1c9 (cyclosporine) [endoplasmic_reticulum] <=> AM1c9 (cyclosporine) [cytoplasm] | several | - | - | -
AM1C9CSteb: efflux of AM1c9-cyclosporine into bile | AM1c9 (cyclosporine) [cytoplasm] + ATP [cytoplasm] + H2O [cytoplasm] => ADP [cytoplasm] + AM1c9 (cyclosporine) [extracellular] + H+ [cytoplasm] + Orthophosphate [cytoplasm] | several | - | - | 9626758
AM1C9CStev: efflux of AM1c9-cyclosporine into hepatic vein | AM1c9 (cyclosporine) [cytoplasm] <=> AM1c9 (cyclosporine) [extracellular] | several | - | - | 9626758
AM1CCShr: oxidation of cyclosporine to AM1c in hepatocytes | cyclosporine + H+ + NADPH + Oxygen => AM1c (cyclosporine) + H2O + NADP+ | endoplasmic_reticulum | - | - | -
AM1CCSitr | AM1c (cyclosporine) [endoplasmic_reticulum] <=> AM1c (cyclosporine) [cytoplasm] | several | - | - | -
AM1CCSteb: efflux of AM1c-cyclosporine into bile | AM1c (cyclosporine) [cytoplasm] + ATP [cytoplasm] + H2O [cytoplasm] => ADP [cytoplasm] + AM1c (cyclosporine) [extracellular] + H+ [cytoplasm] + Orthophosphate [cytoplasm] | several | - | - | 9626758
AM1CCStev: efflux of AM1c-cyclosporine into hepatic vein | AM1c (cyclosporine) [cytoplasm] <=> AM1c (cyclosporine) [extracellular] | several | - | - | 9626758
AM1CGLChr: glucuronidation of AM1c in hepatocytes | AM1c (cyclosporine) + Uridine-5'-Diphosphate-Glucuronate => AM1c-glucuronide (cyclosporine) + H+ + Uridine Diphosphate | endoplasmic_reticulum | - | - | -
ATVACIDMCTtu: uptake of atorvastatin by enterocytes by MCT1 | atorvastatin-acid [extracellular] + H+ [extracellular] <=> atorvastatin-acid [cytoplasm] + H+ [cytoplasm] | several | - | SLC16A1 | -
ATVACIDtdu: passive diffusion of atorvastatin into enterocytes | atorvastatin-acid [extracellular] <=> atorvastatin-acid [cytoplasm] | several | - | - | 14531725
ATVACIDtu: efflux of atorvastatin acid by P-gp from the enterocytes into lumen | ATP [cytoplasm] + atorvastatin-acid [cytoplasm] + H2O [cytoplasm] => ADP [cytoplasm] + atorvastatin-acid [extracellular] + H+ [cytoplasm] + Orthophosphate [cytoplasm] | several | 3.6.3.44 | ABCB1 | -
ATVLAChc: lactonization of atorvastatin in hepatocytes | ATP + atorvastatin-acid => AMP + atorvastatin-lactone + Diphosphate | cytoplasm | - | - | -
ATVLACtdhc: passive diffusion of atorvastatin lactone into hepatocytes | atorvastatin-lactone [extracellular] <=> atorvastatin-lactone [cytoplasm] | several | - | - | 14531725
ATVLACtu: efflux of atorvastatin lactone by P-gp from the enterocytes into lumen | ATP [cytoplasm] + atorvastatin-lactone [cytoplasm] + H2O [cytoplasm] => ADP [cytoplasm] + atorvastatin-lactone [extracellular] + H+ [cytoplasm] + Orthophosphate [cytoplasm] | several | 3.6.3.44 | ABCB1 | -
CRVSATPthc: cerivastatin uptake by hepatocytes by active transport | ATP [cytoplasm] + cerivastatin [extracellular] + H2O [cytoplasm] => ADP [cytoplasm] + cerivastatin [cytoplasm] + H+ [cytoplasm] + Orthophosphate [cytoplasm] | several | - | - | -
CRVSATPtu: efflux of cerivastatin by P-gp or BCRP from the enterocytes into lumen | ATP [cytoplasm] + cerivastatin [cytoplasm] + H2O [cytoplasm] => ADP [cytoplasm] + cerivastatin [extracellular] + H+ [cytoplasm] + Orthophosphate [cytoplasm] | several | 3.6.3.44 | (ABCB1) or (ABCG2) | -
CRVStu: cerivastatin uptake by enterocytes | cerivastatin [extracellular] <=> cerivastatin [cytoplasm] | several | - | - | -
CSAitr | cyclosporine [cytoplasm] <=> cyclosporine [endoplasmic_reticulum] | several | - | - | -
CSAtd: uptake of cyclosporine by the enterocytes | cyclosporine [extracellular] <=> cyclosporine [cytoplasm] | several | - | - | -
CSAtu: efflux of cyclosporine by P-gp from the enterocytes into lumen | ATP [cytoplasm] + cyclosporine [cytoplasm] + H2O [cytoplasm] => ADP [cytoplasm] + cyclosporine [extracellular] + H+ [cytoplasm] + Orthophosphate [cytoplasm] | several | 3.6.3.44 | ABCB1 | -
DHGLZABCt: excretion of dehydro-gliclazide into bile | ATP [cytoplasm] + dehydro-gliclazide [cytoplasm] + H2O [cytoplasm] => ADP [cytoplasm] + dehydro-gliclazide [extracellular] + H+ [cytoplasm] + Orthophosphate [cytoplasm] | several | - | - | -
DHGLZtev: excretion of dehydro-gliclazide into hepatic vein | dehydro-gliclazide [cytoplasm] <=> dehydro-gliclazide [extracellular] | several | - | - | -
DHGLZhc: dehydrogenation of gliclazide to dehydro-gliclazide in hepatocytes | Gliclazide + NADP+ => dehydro-gliclazide + H+ + NADPH | cytoplasm | - | - | -
GLZABCteb: excretion of gliclazide into bile | ATP [cytoplasm] + Gliclazide [cytoplasm] + H2O [cytoplasm] => ADP [cytoplasm] + Gliclazide [extracellular] + H+ [cytoplasm] + Orthophosphate [cytoplasm] | several | - | - | -
GLZtd: uptake of gliclazide into enterocytes | Gliclazide [extracellular] <=> Gliclazide [cytoplasm] | several | - | - | -
GLZitr | Gliclazide [cytoplasm] <=> Gliclazide [endoplasmic_reticulum] | several | - | - | -
IBUPGLUCtchep: uptake of ibuprofen acyl glucuronide into hepatocytes | ibuprofen acyl glucuronide [extracellular] <=> ibuprofen acyl glucuronide [cytoplasm] | several | - | - | -
IBUPGLUCtpvb: release of iboprofen acyl glucuronides into the portal blood | ATP [cytoplasm] + H2O [cytoplasm] + ibuprofen acyl glucuronide [cytoplasm] => ADP [cytoplasm] + H+ [cytoplasm] + ibuprofen acyl glucuronide [extracellular] + Orthophosphate [cytoplasm] | several | - | - | -
LVSTPGPtu: efflux of lovastatin lactone by P-gp from the enterocytes into lumen | ATP [cytoplasm] + H2O [cytoplasm] + lovastatin lactone form [cytoplasm] => ADP [cytoplasm] + H+ [cytoplasm] + lovastatin lactone form [extracellular] + Orthophosphate [cytoplasm] | several | 3.6.3.44 | ABCB1 | -
LVSTtu: uptake of lovastatin by enterocytes | lovastatin lactone form [extracellular] <=> lovastatin lactone form [cytoplasm] | several | - | - | -
MDZGLChr | Midazolam + Uridine-5'-Diphosphate-Glucuronate => Midazolam-glucuronide + Uridine Diphosphate | endoplasmic_reticulum | - | - | -
MDZGLCitr | Midazolam-glucuronide [endoplasmic_reticulum] <=> Midazolam-glucuronide [cytoplasm] | several | - | - | -
MDZGLCtev: efflux of midazolam-glucuronide into hepatic vein | Midazolam-glucuronide [cytoplasm] <=> Midazolam-glucuronide [extracellular] | several | - | - | -
MDZitr | Midazolam [cytoplasm] <=> Midazolam [endoplasmic_reticulum] | several | - | - | -
MDZtd: uptake of midazolam by enterocytes | Midazolam [extracellular] <=> Midazolam [cytoplasm] | several | - | - | -
MDZtu: efflux of midazolam by P-gp from the enterocytes into lumen | ATP [cytoplasm] + H2O [cytoplasm] + Midazolam [cytoplasm] => ADP [cytoplasm] + H+ [cytoplasm] + Midazolam [extracellular] + Orthophosphate [cytoplasm] | several | 3.6.3.44 | ABCB1 | -
PVSGLUChc: glucuronidation of pravastatin in hepatocytes | pravastatin + Uridine-5'-Diphosphate-Glucuronate => H+ + pravastatin glucuronide + Uridine Diphosphate | endoplasmic_reticulum | - | - | 11950779
PVSGLUCitr | pravastatin glucuronide [endoplasmic_reticulum] <=> pravastatin glucuronide [cytoplasm] | several | - | - | -
PVSGLUCtev: exit of pravastatin glucuronide into hepatic vein | pravastatin glucuronide [cytoplasm] <=> pravastatin glucuronide [extracellular] | several | - | - | -
PVSHtu: uptake of pravastatin by enterocytes via proton coupled mechanism | H+ [extracellular] + pravastatin [extracellular] <=> H+ [cytoplasm] + pravastatin [cytoplasm] | several | - | - | -
PVSitr | pravastatin [cytoplasm] <=> pravastatin [endoplasmic_reticulum] | several | - | - | -
PVStep: pravastatin exit into portal blood | pravastatin [cytoplasm] <=> pravastatin [extracellular] | several | - | - | -
TACRDtsc: uptake of tacrolimus by enterocytes | Tacrolimus [extracellular] <=> Tacrolimus [cytoplasm] | several | - | - | -
TACRitr | Tacrolimus [cytoplasm] <=> Tacrolimus [endoplasmic_reticulum] | several | - | - | -
TACRtu: efflux of tacrolimus into intestinal lumen by P-gp | ATP [cytoplasm] + H2O [cytoplasm] + Tacrolimus [cytoplasm] => ADP [cytoplasm] + H+ [cytoplasm] + Orthophosphate [cytoplasm] + Tacrolimus [extracellular] | several | - | ABCB1 | -